One subsystem of Model Exported from COBRA Toolbox (emilpaulitz/PCM), a genome-scale metabolic model of an organism or community that the file does not name: 8 reactions and 4 genes.

1. beta-carotene 9-cis-all-trans isomerase, EC 5.2.1.14
   beta-Carotene <=> 9-cis-beta-Carotene  (chloroplast)
   Genes: AT1G03055

2. 9-cis-beta-carotene:O2 oxidoreductase (9',10'-cleaving), EC 1.13.11.68
   O2, oxygen + 9-cis-beta-Carotene <=> 9-cis-10'-Apo-beta-carotenal + beta-Ionone  (chloroplast)
   Genes: AT2G44990

3. 9-cis-10'-apo-beta-carotenal:O2 oxidoreductase (14,15-cleaving, carlactone-forming), EC 1.13.11.69
   2 O2, oxygen + 9-cis-10'-Apo-beta-carotenal <=> Carlactone + (2E,4E,6E)-7-Hydroxy-4-methylhepta-2,4,6-trienal  (chloroplast)
   Genes: AT4G32810

4. R13560, EC 1.14.-.-
   Carlactone <=> (11R)-Carlactonoic acid  (chloroplast)
   Genes: AT2G26170

5. R13563
   (11R)-Carlactonoic acid <=> 5-Deoxystrigol  (chloroplast)
   Genes: AT1G03055

6. R08990, EC 1.14.13.-
   5-Deoxystrigol <=> Strigol  (chloroplast)
   Genes: AT1G03055

7. Strigol transporter
   Strigol [chloroplast] => Strigol [cytosol]

Boundary reactions, chloroplast, leaves the system: (2E,4E,6E)-7-Hydroxy-4-methylhepta-2,4,6-trienal.

Subsystem: Strigol biosynthesis